Tryptophan metabolism in Aequorivita sublithincola DSM 14238
Subsystem of KBase model GCF_000265385.1, a genome-scale metabolic model of Aequorivita sublithincola DSM 14238. It holds 9 reactions and 7 genes.
The model file names no subsystems; reactions are grouped by the subsystem or pathway that their identifiers have in BiGG, VMH, KEGG or MetaCyc, so a group may be only a fragment of its pathway.

- L-Tryptophan + H+ => CO2 + Tryptamine in the cytosol. L-Tryptophan decarboxy-lyase (EC 4.1.1.105, 4.1.1.28), encoded by AEQSU_RS03780.
- H+ + Indolepyruvate => CO2 + Indoleacetaldehyde in the cytosol. 3-(indol-3-yl)pyruvate carboxy-lyase [(2-indol-3-yl)acetaldehyde-forming] (EC 4.1.1.43, 4.1.1.74), encoded by AEQSU_RS03780.
- H2O + Indole-3-acetamide => NH3 + Indoleacetate in the cytosol. Indole-3-acetamide amidohydrolase (EC 3.5.1.4), encoded by AEQSU_RS14285.
- O2 + L-Tryptophan => N-Formylkynurenine in the cytosol. L-tryptophan:oxygen 2,3-oxidoreductase (decyclizing) (EC 1.13.11.11, 1.13.11.52), encoded by AEQSU_RS03235.
- H2O + N-Formylkynurenine <=> Formate + H+ + L-Kynurenine in the cytosol. N-Formyl-L-kynurenine amidohydrolase (EC 3.5.1.9), encoded by AEQSU_RS10025.
- NADPH + O2 + H+ + L-Kynurenine => H2O + NADP + 3-Hydroxy-L-kynurenine in the cytosol. L-Kynurenine,NADPH:oxygen oxidoreductase (3-hydroxylating) (EC 1.14.13.9), encoded by AEQSU_RS02295.
- H2O + 3-Hydroxy-L-kynurenine => L-Alanine + H+ + 3-Hydroxyanthranilate in the cytosol. 3-Hydroxy-L-kynurenine hydrolase (EC 3.7.1.3), encoded by AEQSU_RS02290.
- O2 + 3-Hydroxyanthranilate => H+ + 2-Amino-3-carboxymuconate semialdehyde in the cytosol. 3-Hydroxyanthranilate:oxygen 3,4-oxidoreductase (decyclizing) (EC 1.13.11.6), encoded by AEQSU_RS05440.
- 2-Amino-3-carboxymuconate semialdehyde => H2O + Quinolinate in the cytosol. rxn02989, encoded by AEQSU_RS05440.

Genes: AEQSU_RS02290, AEQSU_RS02295, AEQSU_RS03780, AEQSU_RS05440, AEQSU_RS10025, AEQSU_RS14285, AEQSU_RS03235